faecalibacterium_taiwanense (brovolia/bacmodel): tRNA charging
Organism: Faecalibacterium taiwanense
21 reactions and 21 genes.

reaction | equation | compartment | EC | gene rule | PMID
rxn06280_c0: L-Tyrosine:tRNA(Tyr) ligase (AMP-forming) | ATP + L-Tyrosine + tRNA(Tyr) <=> PPi + H+ + AMP + L-Tyrosyl-tRNA(Tyr) | cytosol | 6.1.1.1 | scaffold3_size318724_237 | -
rxn06300_c0: L-Alanine:tRNA(Ala) ligase (AMP-forming) | ATP + L-Alanine + tRNA(Ala) <=> PPi + H+ + AMP + L-Alanyl-tRNA | cytosol | 6.1.1.7 | scaffold2_size492260_56 | -
rxn06432_c0: L-Arginine:tRNA(Arg) ligase (AMP-forming) | ATP + L-Arginine + tRNA(Arg) <=> PPi + H+ + AMP + L-Arginyl-tRNA | cytosol | 6.1.1.19 | scaffold1_size448814_147 | -
rxn06433_c0: L-Aspartate:tRNAAsn ligase (AMP-forming) | ATP + L-Aspartate + tRNA(Asn) => PPi + H+ + AMP + Asp-tRNA(Asn) | cytosol | 6.1.1.23 | scaffold2_size492260_397 | -
rxn06434_c0: L-Asparagine:tRNA(Asn) ligase (AMP-forming) | ATP + L-Asparagine + tRNA(Asn) <=> PPi + H+ + AMP + Asn-tRNA(Asn) | cytosol | 6.1.1.22 | scaffold4_size319973_93 | -
rxn06435_c0: L-Cysteine:tRNA(Cys) ligase (AMP-forming) | ATP + L-Cysteine + tRNA(Cys) <=> PPi + H+ + AMP + L-Cysteinyl-tRNA(Cys) | cytosol | 6.1.1.16 | scaffold8_size144476_92 | -
rxn06437_c0: L-Glutamine:tRNA(Gln) ligase (AMP-forming) | ATP + L-Glutamine + tRNA(Gln) <=> PPi + H+ + AMP + Gln-tRNA(Gln) | cytosol | 6.1.1.18 | scaffold5_size311984_160 | -
rxn06438_c0: Glycine:tRNA(Gly) ligase (AMP-forming) | ATP + Glycine + tRNA(Gly) => PPi + H+ + AMP + Glycyl-tRNA(Gly) | cytosol | 6.1.1.14 | scaffold6_size222276_164 | -
rxn06439_c0: L-Histidine:tRNA(His) ligase (AMP-forming) | ATP + L-Histidine + tRNA(His) <=> PPi + H+ + AMP + L-Histidyl-tRNA(His) | cytosol | 6.1.1.21 | scaffold2_size492260_34 | -
rxn06440_c0: L-Isoleucine:tRNA(Ile) ligase (AMP-forming) | ATP + L-Isoleucine + tRNA(Ile) => PPi + H+ + AMP + L-Isoleucyl-tRNA(Ile) | cytosol | 6.1.1.5 | scaffold3_size318724_79 or scaffold6_size222276_187 | -
rxn06441_c0: L-Leucine:tRNA(Leu) ligase (AMP-forming) | ATP + L-Leucine + tRNA(Leu) <=> PPi + H+ + AMP + L-Leucyl-tRNA | cytosol | 6.1.1.4 | scaffold1_size448814_243 or scaffold6_size222276_187 | -
rxn06443_c0: L-Methionine:tRNAMet ligase (AMP-forming) | ATP + L-Methionine + tRNA(Met) <=> PPi + H+ + AMP + L-Methionyl-tRNA | cytosol | 6.1.1.10 | scaffold1_size448814_157 | -
rxn06444_c0: L-Phenylalanine:tRNA(Ala) ligase (AMP-forming) | ATP + L-Phenylalanine + tRNA(Phe) <=> PPi + H+ + AMP + L-Phenylalanyl-tRNA(Phe) | cytosol | 6.1.1.20 | scaffold7_size177181_1 and scaffold7_size177181_2 | -
rxn06445_c0: L-Proline:tRNA(Pro) ligase (AMP-forming) | ATP + L-Proline + tRNA(Pro) <=> PPi + 2 H+ + AMP + L-Prolyl-tRNA(Pro) | cytosol | 6.1.1.15 | scaffold2_size492260_202 | -
rxn06446_c0: L-Serine:tRNA(Ser) ligase (AMP-forming) | ATP + L-Serine + tRNA(Ser) <=> PPi + 2 H+ + AMP + L-Seryl-tRNA(Ser) | cytosol | 6.1.1.11 | scaffold9_size116222_58 | -
rxn06447_c0: L-Threonine:tRNA(Thr) ligase (AMP-forming) | ATP + L-Threonine + tRNA(Thr) <=> PPi + 2 H+ + AMP + L-Threonyl-tRNA(Thr) | cytosol | 6.1.1.3 | scaffold10_size101087_26 | -
rxn06448_c0: L-Tryptophan -tRNA(Trp) ligase (AMP-forming) | ATP + L-Tryptophan + tRNA(Trp) => PPi + H+ + AMP + L-Tryptophanyl-tRNA(Trp) | cytosol | 6.1.1.2 | scaffold10_size101087_18 | -
rxn06449_c0: L-Valine:tRNAVal ligase (AMP-forming) | ATP + L-Valine + tRNA(Val) <=> PPi + H+ + AMP + L-Valyl-tRNA(Val) | cytosol | 6.1.1.9 | scaffold3_size318724_79 or scaffold6_size222276_187 | -
rxn06936_c0: L-Aspartate:tRNA(Asp) ligase (AMP-forming) | ATP + L-Aspartate + tRNA(Asp) <=> PPi + H+ + AMP + L-Aspartyl-tRNA(Asp) | cytosol | 6.1.1.23 | scaffold2_size492260_397 | -
rxn06937_c0: L-Glutamate:tRNA(Glu) ligase (AMP-forming) | ATP + L-Glutamate + tRNA-Glu => PPi + H+ + AMP + L-Glutamyl-tRNA-Glu | cytosol | 6.1.1.17 | scaffold4_size319973_38 | -
rxn08857_c0: Lysyl-tRNA synthetase | ATP + L-Lysine + tRNA(Lys) <=> PPi + H+ + AMP + L-Lysine-tRNA (Lys) | cytosol | 6.1.1.6 | scaffold5_size311984_221 | -

Genes: scaffold3_size318724_237, scaffold2_size492260_56, scaffold1_size448814_147, scaffold2_size492260_397, scaffold4_size319973_93, scaffold8_size144476_92, scaffold5_size311984_160, scaffold6_size222276_164, scaffold2_size492260_34, scaffold3_size318724_79, scaffold6_size222276_187, scaffold1_size448814_243, scaffold1_size448814_157, scaffold7_size177181_1, scaffold7_size177181_2, scaffold2_size492260_202, scaffold9_size116222_58, scaffold10_size101087_26, scaffold10_size101087_18, scaffold4_size319973_38, scaffold5_size311984_221